Halomonas_elongata_Model (EnuhBlaise/Halomonas-elongata-Genome-Scale-Model): Cysteine Metabolism
Organism: Halomonas elongata
13 reactions and 20 genes.
The model file names no subsystems; reactions are grouped by the subsystem or pathway that their identifiers have in BiGG, VMH, KEGG or MetaCyc, so a group may be only a fragment of its pathway.

- Cys-Gly + H2O -> L-Cysteine + Glycine in the cytosol. Alanyl aminopeptidase (cys-gly) (EC 3.4.13.18), encoded by fig_6666666_879901_peg_1412 or fig_6666666_879901_peg_2830 or fig_6666666_879901_peg_3317 or fig_6666666_879901_peg_458.
- L-Cysteine + H2O -> Hydrogen sulfide + Ammonium + Pyruvate in the cytosol. Cysteine Desulfhydrase (EC 4.4.1.8), encoded by fig_6666666_879901_peg_2897.
- O-Acetyl-L-serine + Hydrogen sulfide -> Acetate + L-Cysteine + H+ in the cytosol. Cysteine synthase (EC 2.5.1.65), encoded by fig_6666666_879901_peg_2445.
- L-Cysteine -> L-Alanine + Sulfur in the cytosol. Cysteine desulfurase, encoded by fig_6666666_879901_peg_1412.
- ATP + GTP + H2O + Sulfate -> Adenosine 5'-phosphosulfate + GDP + Phosphate + Diphosphate in the cytosol. Sulfate adenyltransferase (EC 2.7.7.4), encoded by fig_6666666_879901_peg_1590 or fig_6666666_879901_peg_639 or (fig_6666666_879901_peg_1590 and fig_6666666_879901_peg_1592).
- Adenosine 5'-phosphosulfate + ATP -> ADP + H+ + 3'-Phosphoadenylyl sulfate in the cytosol. Adenylyl-sulfate kinase (EC 2.7.1.25), encoded by fig_6666666_879901_peg_1702.
- 3'-Phosphoadenylyl sulfate + Reduced thioredoxin -> 2 H+ + Adenosine 3',5'-bisphosphate + Sulfite + Oxidized thioredoxin in the cytosol. Phosphoadenylyl-sulfate reductase (thioredoxin) (EC 1.8.4.8), encoded by fig_6666666_879901_peg_2923 or fig_6666666_879901_peg_2925 or (fig_6666666_879901_peg_1480 and fig_6666666_879901_peg_2923) or (fig_6666666_879901_peg_2923 and fig_6666666_879901_peg_2925).
- H2O + Adenosine 3',5'-bisphosphate -> AMP + Phosphate in the cytosol. 3',5'-bisphosphate nucleotidase (EC 3.1.3.7), encoded by fig_6666666_879901_peg_3870.
- 5 H+ + 3 NADPH + Sulfite -> 3 H2O + Hydrogen sulfide + 3 NADP+ in the cytosol. Sulfite reductase  NADPH2 (EC 1.8.1.2), encoded by fig_6666666_879901_peg_299.
- Glutaredoxin (reduced) + 3'-Phosphoadenylyl sulfate -> Glutaredoxin (oxidized) + 2 H+ + Adenosine 3',5'-bisphosphate + Sulfite in the cytosol. Phosphoadenylyl-sulfate reductase (glutaredoxin) (EC 1.8.4.8), encoded by fig_6666666_879901_peg_1107 or fig_6666666_879901_peg_2886 or fig_6666666_879901_peg_2923 or (fig_6666666_879901_peg_1107 and fig_6666666_879901_peg_2923) or (fig_6666666_879901_peg_2886 and fig_6666666_879901_peg_2923).
- Acetyl-CoA + L-Serine <-> O-Acetyl-L-serine + CoA in the cytosol. Serine O-acetyltransferase (EC 2.3.1.30), encoded by fig_6666666_879901_peg_1410 or fig_6666666_879901_peg_3795.
- O-Acetyl-L-serine + Thiosulfate -> Acetate + S-Sulfo-L-cysteine in the cytosol. O-acetyl-L-serine sulfhydrylase (EC 2.5.1.47), encoded by fig_6666666_879901_peg_2445 or fig_6666666_879901_peg_4020.
- 2 Reduced glutathione + S-Sulfo-L-cysteine -> L-Cysteine + Oxidized glutathione + H+ + Sulfite in the cytosol. S-sulfo-L-cysteine sulfite lyase, no gene assigned.

Genes: fig_6666666_879901_peg_1702, fig_6666666_879901_peg_1412, fig_6666666_879901_peg_2830, fig_6666666_879901_peg_3317, fig_6666666_879901_peg_458, fig_6666666_879901_peg_3870, fig_6666666_879901_peg_2897, fig_6666666_879901_peg_2445, fig_6666666_879901_peg_2923, fig_6666666_879901_peg_2925, fig_6666666_879901_peg_1480, fig_6666666_879901_peg_1107, fig_6666666_879901_peg_2886, fig_6666666_879901_peg_1590, fig_6666666_879901_peg_639, fig_6666666_879901_peg_1592, fig_6666666_879901_peg_1410, fig_6666666_879901_peg_3795, fig_6666666_879901_peg_4020, fig_6666666_879901_peg_299